Transport, extracellular in an organism or community that the file does not name
Subsystem of Bdivergens1802A (maureencarey/paradigm), a genome-scale metabolic model of an organism or community that the file does not name. It holds 40 reactions and 6 genes.
The model file names no subsystems; reactions are grouped by the subsystem or pathway that their identifiers have in BiGG, VMH, KEGG or MetaCyc, so a group may be only a fragment of its pathway.

- ATP [cytosol] + 2 Calcium [cytosol] + H2O [cytosol] => ADP [cytosol] + 2 Calcium [extracellular space] + H+ [extracellular space] + Phosphate [cytosol]. CAATPS, encoded by Bdiv_029850c-t42_1-p1.
- ATP [cytosol] + H2O [cytosol] + Phosphatidylethanolamine (18:0/18:2(9Z,12Z)) [cytosol] => ADP [cytosol] + H+ [cytosol] + Phosphatidylethanolamine (18:0/18:2(9Z,12Z)) [extracellular space] + Phosphate [cytosol]. Aminophospholipid translocase (pe1801829Z12Z), extracellular, encoded by Bdiv_019630-t42_1-p1.
- ATP [cytosol] + H2O [cytosol] + Phosphatidylethanolamine (18:1(11Z)/18:2(9Z,12Z)) [cytosol] => ADP [cytosol] + H+ [cytosol] + Phosphatidylethanolamine (18:1(11Z)/18:2(9Z,12Z)) [extracellular space] + Phosphate [cytosol]. Aminophospholipid translocase (pe18111Z1829Z12Z), extracellular, encoded by Bdiv_019630-t42_1-p1.
- ATP [cytosol] + H2O [cytosol] + Phosphatidylethanolamine (18:1(11Z)/18:3(5Z,9Z,12Z)) [cytosol] => ADP [cytosol] + H+ [cytosol] + Phosphatidylethanolamine (18:1(11Z)/18:3(5Z,9Z,12Z)) [extracellular space] + Phosphate [cytosol]. Aminophospholipid translocase (pe18111Z1835Z9Z12Z), extracellular, encoded by Bdiv_019630-t42_1-p1.
- ATP [cytosol] + H2O [cytosol] + Phosphatidylethanolamine (18:1(9Z)/18:1(9Z)) [cytosol] => ADP [cytosol] + H+ [cytosol] + Phosphatidylethanolamine (18:1(9Z)/18:1(9Z)) [extracellular space] + Phosphate [cytosol]. Aminophospholipid translocase (pe1819Z1819Z), extracellular, encoded by Bdiv_019630-t42_1-p1.
- ATP [cytosol] + H2O [cytosol] + Phosphatidylethanolamine (18:1(9Z)/18:4(5Z,9Z,12Z,15Z)) [cytosol] => ADP [cytosol] + H+ [cytosol] + Phosphatidylethanolamine (18:1(9Z)/18:4(5Z,9Z,12Z,15Z)) [extracellular space] + Phosphate [cytosol]. Aminophospholipid translocase (pe1819Z1845Z9Z12Z15Z), extracellular, encoded by Bdiv_019630-t42_1-p1.
- ATP [cytosol] + H2O [cytosol] + Phosphatidylglycerophosphate (1-(11Z)-octadecenoyl,2-hexadecanoyl, 18:1(11Z)/16:0) [cytosol] => ADP [cytosol] + H+ [cytosol] + Phosphatidylglycerophosphate (1-(11Z)-octadecenoyl,2-hexadecanoyl, 18:1(11Z)/16:0) [extracellular space] + Phosphate [cytosol]. Aminophospholipid translocase (pgp18111Z160), extracellular, encoded by Bdiv_019630-t42_1-p1.
- D-Fructose [extracellular space] + H+ [extracellular space] => D-Fructose [cytosol] + H+ [cytosol]. D fructose transport in via proton symport, encoded by Bdiv_024370c-t42_1-p1.
- ATP [cytosol] + H2O [cytosol] + 1-Phosphatidyl-D-myo-inositol (1-(9Z)-octadecenoyl,2-hexadecanoyl, 18:1(9Z)/16:0) [cytosol] => ADP [cytosol] + H+ [cytosol] + 1-Phosphatidyl-D-myo-inositol (1-(9Z)-octadecenoyl,2-hexadecanoyl, 18:1(9Z)/16:0) [extracellular space] + Phosphate [cytosol]. Aminophospholipid translocase (pail1819Z160), extracellular, encoded by Bdiv_019630-t42_1-p1.
- ATP [cytosol] + H2O [cytosol] + Phosphatidylethanolamine (18:0/18:1(9Z)) [cytosol] => ADP [cytosol] + H+ [cytosol] + Phosphatidylethanolamine (18:0/18:1(9Z)) [extracellular space] + Phosphate [cytosol]. Aminophospholipid translocase (pe1801819Z), extracellular, encoded by Bdiv_019630-t42_1-p1.
- ATP [cytosol] + H2O [cytosol] + Phosphatidylethanolamine (18:1(9Z)/18:2(9Z,12Z)) [cytosol] => ADP [cytosol] + H+ [cytosol] + Phosphatidylethanolamine (18:1(9Z)/18:2(9Z,12Z)) [extracellular space] + Phosphate [cytosol]. Aminophospholipid translocase (pe1819Z1829Z12Z), extracellular, encoded by Bdiv_019630-t42_1-p1.
- ATP [cytosol] + H2O [cytosol] + Phosphatidylglycerol (1-(11Z)-octadecenoyl,2-hexadecanoyl, 18:1(11Z)/16:0) [cytosol] => ADP [cytosol] + H+ [cytosol] + Phosphatidylglycerol (1-(11Z)-octadecenoyl,2-hexadecanoyl, 18:1(11Z)/16:0) [extracellular space] + Phosphate [cytosol]. Aminophospholipid translocase (pg18111Z160), extracellular, encoded by Bdiv_019630-t42_1-p1.
- ATP [cytosol] + H2O [cytosol] + Phosphatidylglycerol (1-(9Z)-octadecenoyl,2-hexadecanoyl, 18:1(9Z)/16:0) [cytosol] => ADP [cytosol] + H+ [cytosol] + Phosphatidylglycerol (1-(9Z)-octadecenoyl,2-hexadecanoyl, 18:1(9Z)/16:0) [extracellular space] + Phosphate [cytosol]. Aminophospholipid translocase (pg1819Z160), extracellular, encoded by Bdiv_019630-t42_1-p1.
- ATP [cytosol] + H2O [cytosol] + Phosphatidylglycerophosphate (1-(9Z)-octadecenoyl,2-hexadecanoyl, 18:1(9Z)/16:0) [cytosol] => ADP [cytosol] + H+ [cytosol] + Phosphatidylglycerophosphate (1-(9Z)-octadecenoyl,2-hexadecanoyl, 18:1(9Z)/16:0) [extracellular space] + Phosphate [cytosol]. Aminophospholipid translocase (pgp1819Z160), extracellular, encoded by Bdiv_019630-t42_1-p1.
- Acetate [extracellular space] + H+ [extracellular space] => Acetate [cytosol] + H+ [cytosol]. Acetate reversible transport via proton symport, encoded by Bdiv_018810-t42_1-p1.
- D-Glucose [extracellular space] => D-Glucose [cytosol]. Glucose transport  uniport, encoded by Bdiv_024370c-t42_1-p1.
- H+ [extracellular space] + D-Mannose [extracellular space] => H+ [cytosol] + D-Mannose [cytosol]. D mannose transport in via proton symport, encoded by Bdiv_024370c-t42_1-p1.
- H+ [extracellular space] + Phosphate [extracellular space] => H+ [cytosol] + Phosphate [cytosol]. Phosphate reversible transport via symport, encoded by Bdiv_002320c-t42_1-p1.
- Fe2+ [extracellular space] + GTP [cytosol] + H2O [cytosol] => Fe2+ [cytosol] + GDP [cytosol] + H+ [cytosol] + Phosphate [cytosol]. Ferrous iron uptake (GTP-dependent), plasma membrane, encoded by Bdiv_007440c-t42_1-p1.
- ATP [cytosol] + H2O [cytosol] + Phosphatidylethanolamine (18:0/18:3(5Z,9Z,12Z)) [cytosol] => ADP [cytosol] + H+ [cytosol] + Phosphatidylethanolamine (18:0/18:3(5Z,9Z,12Z)) [extracellular space] + Phosphate [cytosol]. Aminophospholipid translocase (pe1801835Z9Z12Z), extracellular, encoded by Bdiv_019630-t42_1-p1.
- ATP [cytosol] + H2O [cytosol] + Phosphatidylethanolamine (18:0/18:4(5Z,9Z,12Z,15Z)) [cytosol] => ADP [cytosol] + H+ [cytosol] + Phosphatidylethanolamine (18:0/18:4(5Z,9Z,12Z,15Z)) [extracellular space] + Phosphate [cytosol]. Aminophospholipid translocase (pe1801845Z9Z12Z15Z), extracellular, encoded by Bdiv_019630-t42_1-p1.
- ATP [cytosol] + H2O [cytosol] + Phosphatidylethanolamine (18:1(11Z)/18:1(9Z)) [cytosol] => ADP [cytosol] + H+ [cytosol] + Phosphatidylethanolamine (18:1(11Z)/18:1(9Z)) [extracellular space] + Phosphate [cytosol]. Aminophospholipid translocase (pe18111Z1819Z), extracellular, encoded by Bdiv_019630-t42_1-p1.
- ATP [cytosol] + H2O [cytosol] + Phosphatidylethanolamine (18:1(11Z)/18:4(5Z,9Z,12Z,15Z)) [cytosol] => ADP [cytosol] + H+ [cytosol] + Phosphatidylethanolamine (18:1(11Z)/18:4(5Z,9Z,12Z,15Z)) [extracellular space] + Phosphate [cytosol]. Aminophospholipid translocase (pe18111Z1845Z9Z12Z15Z), extracellular, encoded by Bdiv_019630-t42_1-p1.
- ATP [cytosol] + H2O [cytosol] + Phosphatidylethanolamine (18:2(9Z,12Z)/18:3(5Z,9Z,12Z)) [cytosol] => ADP [cytosol] + H+ [cytosol] + Phosphatidylethanolamine (18:2(9Z,12Z)/18:3(5Z,9Z,12Z)) [extracellular space] + Phosphate [cytosol]. Aminophospholipid translocase (pe1829Z12Z1835Z9Z12Z), extracellular, encoded by Bdiv_019630-t42_1-p1.
- ATP [cytosol] + H2O [cytosol] => ADP [cytosol] + H+ [extracellular space] + Phosphate [cytosol]. ATPase  cytosolic (EC 3.6.4.11, 3.6.3.27, 3.6.4.2, 3.6.3.15, 3.6.4.4, 3.6.3.12, 3.6.3.20, 3.6.4.9, 3.6.3.25, 3.6.3.28, 3.6.3.22, 3.6.3.5, 3.6.3.37, 3.6.3.50, 3.6.3.51, 3.6.3.6, 3.6.3.7, 3.6.4.12, 3.6.3.46, 3.6.4.3, 3.6.4.6, 3.6.3.1, 3.6.3.9, 3.6.3.19, 3.6.3.39, 3.6.3.54, 3.6.4.10, 3.6.1.3, 3.6.4.8, 3.6.3.38, 3.6.3.26, 3.6.3.3, 3.6.3.2, 3.6.3.23, 3.6.3.21, 3.6.3.29, 3.6.3.42, 3.6.3.17, 3.6.3.40, 3.6.3.32, 3.6.3.43, 3.6.3.47, 3.6.3.30, 3.6.3.31, 3.6.3.44, 3.6.3.4, 3.6.1.8, 3.6.3.48, 3.6.3.53, 3.6.4.1, 3.6.3.8, 3.6.4.5, 3.6.3.18, 3.6.3.24, 3.6.1.5, 3.6.3.36, 3.6.3.14, 3.6.3.34, 3.6.3.41, 3.6.3.35, 3.6.4.7, 3.6.3.33, 3.6.3.52, 3.6.4.13, 3.6.3.10, 3.6.3.11, 3.6.3.16, 3.6.1.15, 3.6.3.49), encoded by Bdiv_029850c-t42_1-p1.
- ATP [cytosol] + H2O [cytosol] + 1-Phosphatidyl-D-myo-inositol (1-(11Z)-octadecenoyl,2-hexadecanoyl, 18:1(11Z)/16:0) [cytosol] => ADP [cytosol] + H+ [cytosol] + 1-Phosphatidyl-D-myo-inositol (1-(11Z)-octadecenoyl,2-hexadecanoyl, 18:1(11Z)/16:0) [extracellular space] + Phosphate [cytosol]. Aminophospholipid translocase (pail18111Z160), extracellular, encoded by Bdiv_019630-t42_1-p1.
- ATP [cytosol] + H2O [cytosol] + Phosphatidylethanolamine (18:1(9Z)/18:3(5Z,9Z,12Z)) [cytosol] => ADP [cytosol] + H+ [cytosol] + Phosphatidylethanolamine (18:1(9Z)/18:3(5Z,9Z,12Z)) [extracellular space] + Phosphate [cytosol]. Aminophospholipid translocase (pe1819Z1835Z9Z12Z), extracellular, encoded by Bdiv_019630-t42_1-p1.
- ATP [cytosol] + CoA [cytosol] + Tetradecanoate (n-C14:0) [extracellular space] => AMP [cytosol] + Diphosphate [cytosol] + Tetradecanoyl-CoA (n-C14:0CoA) [cytosol]. Uptake of uptake of Hexadecanoate by the enterocytes by the enterocytes, no gene assigned.
- ATP [cytosol] + CoA [cytosol] + Hexadecanoate (n-C16:0) [extracellular space] => AMP [cytosol] + Palmitoyl-CoA (n-C16:0CoA) [cytosol] + Diphosphate [cytosol]. Uptake of Hexadecanoate by the enterocytes (EC 6.2.1.3), no gene assigned.
- 2 Sodium [extracellular space] + Phosphate [extracellular space] => 2 Sodium [cytosol] + Phosphate [cytosol]. Phosphate transport in/out via two Na+ symporter, no gene assigned.
- H+ [cytosol] + Oxaloacetate [cytosol] => H+ [extracellular space] + Oxaloacetate [extracellular space]. Transport of Oxaloacetate, Proton Symport, no gene assigned.
- 1.5 Sodium [extracellular space] + Phosphate [extracellular space] => 1.5 Sodium [cytosol] + Phosphate [cytosol]. Phosphate transport in/out via Na+ symporter, no gene assigned.
- D-Glucose [extracellular space] + H+ [extracellular space] => D-Glucose [cytosol] + H+ [cytosol]. D-glucose transport in via proton symport, no gene assigned.
- H+ [extracellular space] + Potassium [extracellular space] => H+ [cytosol] + Potassium [cytosol]. Potassium reversible transport  via proton symport, no gene assigned.
- 2-Oxoglutarate [cytosol] + L-Malate [extracellular space] => 2-Oxoglutarate [extracellular space] + L-Malate [cytosol]. Alpha ketoglutaratemalate transporter, no gene assigned.
- D-Glucose [extracellular space] + 2 H+ [extracellular space] => D-Glucose [cytosol] + 2 H+ [cytosol]. D-glucose transport in via proton symport, no gene assigned.
- ATP [cytosol] + Reduced glutathione [cytosol] + H2O [cytosol] => ADP [cytosol] + Reduced glutathione [extracellular space] + H+ [cytosol] + Phosphate [cytosol]. ATP-binding Cassette (ABC) TCDB:3.A.1.208.15, no gene assigned.
- ATP [cytosol] + Calcium [cytosol] + H2O [cytosol] => ADP [cytosol] + Calcium [extracellular space] + H+ [extracellular space] + Phosphate [cytosol]. Ca ATPase, no gene assigned.
- ATP [cytosol] + H2O [cytosol] + Taurocholic acid [cytosol] => ADP [cytosol] + H+ [cytosol] + Phosphate [cytosol] + Taurocholic acid [extracellular space]. ABC bile acid transporter, no gene assigned.
- ATP [cytosol] + H2O [cytosol] + Taurocholic acid [extracellular space] => ADP [cytosol] + H+ [cytosol] + Phosphate [cytosol] + Taurocholic acid [cytosol]. Bile Acid Transport by ABCa8, no gene assigned.